Vitamin B12 metabolism in Lactobacillus agilis DSM 20509
Subsystem of AGORA2 Lactobacillus agilis DSM 20509, a genome-scale metabolic model of Lactobacillus agilis DSM 20509, version 2.01. It holds 6 reactions.
Reactions are grouped by the subsystem they have in other AGORA2 strains.

reaction | equation | compartment | EC | gene rule | PMID
Cobinamide adenyltransferase | ATP + Cobinamide + H+ ⇌ Adenosyl cobinamide + triphosphate(5-) | cytoplasm | 2.5.1.17 | - | -
Adenosyl cobinamide kinase | Adenosyl cobinamide + ATP → Adenosyl cobinamide phosphate + ADP + H+ | cytoplasm | 2.7.1.156 | - | -
Adenosyl cobinamide phosphate guanyltransferase | Adenosyl cobinamide phosphate + GTP + H+ → Adenosine-GDP-cobinamide + Diphosphate | cytoplasm | 2.7.1.156 | - | -
Adenosylcobalamin 5-phosphate synthase | Adenosine-GDP-cobinamide + N1-(alpha-D-ribosyl)-5,6-dimethylbenzimidazole → Adenosylcobalamin + GMP + H+ | cytoplasm | 3.1.3.73 | - | -
Oxygen Independent coproporphyrinogen-III oxidase | 2 S-Adenosyl-L-methionine + Coproporphyrinogen III → 2 CO2 + 2 5-Deoxyadenosine + 2 L-methionine + Protoporphyrinogen IX | cytoplasm | 1.3.99.22 | - | -
alpha-ribazole 5-phosphate phosphatase | N1-(5-Phospho-alpha-D-ribosyl)-5,6-dimethylbenzimidazole + H2O → phosphate + N1-(alpha-D-ribosyl)-5,6-dimethylbenzimidazole | cytoplasm | 3.1.3.- | - | -